AGORA2 Clostridiaceae nov ERR2221331: Transport, extracellular (part 2 of 2)
Organism: Clostridiaceae nov ERR2221331
120 reactions and 139 genes.

52. Transport of Glycylleucine by the Apical Pept1 Amino Acid Transporters (GLYLEUPEPT1tc)
   Glycylleucine [extracellular space] + H+ [extracellular space] => Glycylleucine [cytosol] + H+ [cytosol]
   Genes: (ERR2221331.contigs.RAST.CDS.3802 or ERR2221331.contigs.RAST.CDS.2253 or ERR2221331.contigs.RAST.CDS.4085 or ERR2221331.contigs.RAST.CDS.2952 or ERR2221331.contigs.RAST.CDS.4293 or ERR2221331.contigs.RAST.CDS.4344 or ERR2221331.contigs.RAST.CDS.1737) or (ERR2221331.contigs.RAST.CDS.2251 or ERR2221331.contigs.RAST.CDS.4295 or ERR2221331.contigs.RAST.CDS.4087 or ERR2221331.contigs.RAST.CDS.1735 or ERR2221331.contigs.RAST.CDS.2950) or (ERR2221331.contigs.RAST.CDS.4294 or ERR2221331.contigs.RAST.CDS.4342 or ERR2221331.contigs.RAST.CDS.2252 or ERR2221331.contigs.RAST.CDS.2951 or ERR2221331.contigs.RAST.CDS.4086 or ERR2221331.contigs.RAST.CDS.1736) or ERR2221331.contigs.RAST.CDS.3806 or (ERR2221331.contigs.RAST.CDS.2254 or ERR2221331.contigs.RAST.CDS.2948 or ERR2221331.contigs.RAST.CDS.4084 or ERR2221331.contigs.RAST.CDS.2625 or ERR2221331.contigs.RAST.CDS.4002 or ERR2221331.contigs.RAST.CDS.4297 or ERR2221331.contigs.RAST.CDS.2734 or ERR2221331.contigs.RAST.CDS.1733)

53. Glycyl-L-methionine transport via ABC system (GLYMETabc)
   ATP [cytosol] + Glycyl-L-methionine [extracellular space] + H2O [cytosol] => ADP [cytosol] + Glycyl-L-methionine [cytosol] + H+ [cytosol] + phosphate [cytosol]
   Genes: (ERR2221331.contigs.RAST.CDS.3802 or ERR2221331.contigs.RAST.CDS.2253 or ERR2221331.contigs.RAST.CDS.4293 or ERR2221331.contigs.RAST.CDS.2952 or ERR2221331.contigs.RAST.CDS.4085 or ERR2221331.contigs.RAST.CDS.4344 or ERR2221331.contigs.RAST.CDS.1737) or (ERR2221331.contigs.RAST.CDS.2251 or ERR2221331.contigs.RAST.CDS.1735 or ERR2221331.contigs.RAST.CDS.4295 or ERR2221331.contigs.RAST.CDS.4087 or ERR2221331.contigs.RAST.CDS.2950) or (ERR2221331.contigs.RAST.CDS.4294 or ERR2221331.contigs.RAST.CDS.4086 or ERR2221331.contigs.RAST.CDS.1736 or ERR2221331.contigs.RAST.CDS.2951 or ERR2221331.contigs.RAST.CDS.4342 or ERR2221331.contigs.RAST.CDS.2252) or ERR2221331.contigs.RAST.CDS.3806 or (ERR2221331.contigs.RAST.CDS.4002 or ERR2221331.contigs.RAST.CDS.2625 or ERR2221331.contigs.RAST.CDS.4084 or ERR2221331.contigs.RAST.CDS.2948 or ERR2221331.contigs.RAST.CDS.2254 or ERR2221331.contigs.RAST.CDS.1733 or ERR2221331.contigs.RAST.CDS.2734 or ERR2221331.contigs.RAST.CDS.4297)

54. Glycyl-L-phenylalanine transport via ABC system (GLYPHEabc)
   ATP [cytosol] + Glycylphenylalanine [extracellular space] + H2O [cytosol] => ADP [cytosol] + Glycylphenylalanine [cytosol] + H+ [cytosol] + phosphate [cytosol]
   Genes: (ERR2221331.contigs.RAST.CDS.2253 or ERR2221331.contigs.RAST.CDS.3802 or ERR2221331.contigs.RAST.CDS.4344 or ERR2221331.contigs.RAST.CDS.1737 or ERR2221331.contigs.RAST.CDS.4085 or ERR2221331.contigs.RAST.CDS.4293 or ERR2221331.contigs.RAST.CDS.2952) or (ERR2221331.contigs.RAST.CDS.2950 or ERR2221331.contigs.RAST.CDS.4087 or ERR2221331.contigs.RAST.CDS.4295 or ERR2221331.contigs.RAST.CDS.1735 or ERR2221331.contigs.RAST.CDS.2251) or (ERR2221331.contigs.RAST.CDS.2951 or ERR2221331.contigs.RAST.CDS.4342 or ERR2221331.contigs.RAST.CDS.2252 or ERR2221331.contigs.RAST.CDS.4086 or ERR2221331.contigs.RAST.CDS.1736 or ERR2221331.contigs.RAST.CDS.4294) or ERR2221331.contigs.RAST.CDS.3806 or (ERR2221331.contigs.RAST.CDS.4297 or ERR2221331.contigs.RAST.CDS.2734 or ERR2221331.contigs.RAST.CDS.1733 or ERR2221331.contigs.RAST.CDS.2948 or ERR2221331.contigs.RAST.CDS.2254 or ERR2221331.contigs.RAST.CDS.4084 or ERR2221331.contigs.RAST.CDS.4002 or ERR2221331.contigs.RAST.CDS.2625)

55. Glycyl-L-proline transport via ABC system (GLYPROabc)
   ATP [cytosol] + Glycylproline [extracellular space] + H2O [cytosol] => ADP [cytosol] + Glycylproline [cytosol] + H+ [cytosol] + phosphate [cytosol]
   Genes: (ERR2221331.contigs.RAST.CDS.4085 or ERR2221331.contigs.RAST.CDS.2952 or ERR2221331.contigs.RAST.CDS.4293 or ERR2221331.contigs.RAST.CDS.4344 or ERR2221331.contigs.RAST.CDS.1737 or ERR2221331.contigs.RAST.CDS.3802 or ERR2221331.contigs.RAST.CDS.2253) or (ERR2221331.contigs.RAST.CDS.4087 or ERR2221331.contigs.RAST.CDS.4295 or ERR2221331.contigs.RAST.CDS.1735 or ERR2221331.contigs.RAST.CDS.2950 or ERR2221331.contigs.RAST.CDS.2251) or (ERR2221331.contigs.RAST.CDS.4294 or ERR2221331.contigs.RAST.CDS.4086 or ERR2221331.contigs.RAST.CDS.1736 or ERR2221331.contigs.RAST.CDS.4342 or ERR2221331.contigs.RAST.CDS.2252 or ERR2221331.contigs.RAST.CDS.2951) or ERR2221331.contigs.RAST.CDS.3806 or (ERR2221331.contigs.RAST.CDS.4297 or ERR2221331.contigs.RAST.CDS.1733 or ERR2221331.contigs.RAST.CDS.2734 or ERR2221331.contigs.RAST.CDS.2948 or ERR2221331.contigs.RAST.CDS.2254 or ERR2221331.contigs.RAST.CDS.4002 or ERR2221331.contigs.RAST.CDS.2625 or ERR2221331.contigs.RAST.CDS.4084)

56. Glycyl-L-tyrosine transport via ABC system (GLYTYRabc)
   ATP [cytosol] + Glycyl-L-tyrosine [extracellular space] + H2O [cytosol] => ADP [cytosol] + Glycyl-L-tyrosine [cytosol] + H+ [cytosol] + phosphate [cytosol]
   Genes: (ERR2221331.contigs.RAST.CDS.4344 or ERR2221331.contigs.RAST.CDS.1737 or ERR2221331.contigs.RAST.CDS.4085 or ERR2221331.contigs.RAST.CDS.2952 or ERR2221331.contigs.RAST.CDS.4293 or ERR2221331.contigs.RAST.CDS.2253 or ERR2221331.contigs.RAST.CDS.3802) or (ERR2221331.contigs.RAST.CDS.4295 or ERR2221331.contigs.RAST.CDS.1735 or ERR2221331.contigs.RAST.CDS.4087 or ERR2221331.contigs.RAST.CDS.2950 or ERR2221331.contigs.RAST.CDS.2251) or (ERR2221331.contigs.RAST.CDS.4086 or ERR2221331.contigs.RAST.CDS.1736 or ERR2221331.contigs.RAST.CDS.4342 or ERR2221331.contigs.RAST.CDS.2252 or ERR2221331.contigs.RAST.CDS.2951 or ERR2221331.contigs.RAST.CDS.4294) or ERR2221331.contigs.RAST.CDS.3806 or (ERR2221331.contigs.RAST.CDS.4297 or ERR2221331.contigs.RAST.CDS.2734 or ERR2221331.contigs.RAST.CDS.1733 or ERR2221331.contigs.RAST.CDS.2948 or ERR2221331.contigs.RAST.CDS.2254 or ERR2221331.contigs.RAST.CDS.4084 or ERR2221331.contigs.RAST.CDS.4002 or ERR2221331.contigs.RAST.CDS.2625)

57. glycine reversible transport via sodium symport (GLYt4r)
   Glycine [extracellular space] + Sodium [extracellular space] <=> Glycine [cytosol] + Sodium [cytosol]
   Genes: ERR2221331.contigs.RAST.CDS.4103

58. H2O Transport via Diffusion (H2Ot)
   H2O [extracellular space] <=> H2O [cytosol]

59. Heme transport via ABC system (HEMEti), EC 3.6.3.41
   ATP [cytosol] + H2O [cytosol] + Protoheme [extracellular space] => ADP [cytosol] + H+ [cytosol] + Protoheme [cytosol] + phosphate [cytosol]

60. Mercury (Hg+2) ABC transporter (HG2abc)
   ATP [cytosol] + H2O [cytosol] + Hg2+ [cytosol] => ADP [cytosol] + H+ [cytosol] + Hg2+ [extracellular space] + phosphate [cytosol]
   Genes: ERR2221331.contigs.RAST.CDS.2548

61. L-histidine transport via ABC system (HISabc), EC 3.6.3.21
   ATP [cytosol] + H2O [cytosol] + L-histidine [extracellular space] => ADP [cytosol] + H+ [cytosol] + L-histidine [cytosol] + phosphate [cytosol]
   Genes: ERR2221331.contigs.RAST.CDS.4380

62. Hypoxanthine Transport (HYXNt)
   Hypoxanthine [extracellular space] <=> Hypoxanthine [cytosol]
   Genes: ERR2221331.contigs.RAST.CDS.2565 or ERR2221331.contigs.RAST.CDS.1308 or ERR2221331.contigs.RAST.CDS.4527 or ERR2221331.contigs.RAST.CDS.4151 or ERR2221331.contigs.RAST.CDS.909

63. L-isoleucine transport via ABC system (ILEabc)
   ATP [cytosol] + H2O [cytosol] + L-isoleucine [extracellular space] => ADP [cytosol] + H+ [cytosol] + L-isoleucine [cytosol] + phosphate [cytosol]
   Genes: ERR2221331.contigs.RAST.CDS.1575

64. L-isoleucine reversible transport via proton symport (ILEt2r)
   H+ [extracellular space] + L-isoleucine [extracellular space] <=> H+ [cytosol] + L-isoleucine [cytosol]
   Genes: ERR2221331.contigs.RAST.CDS.1872

65. L-leucine transport via ABC system (LEUabc)
   ATP [cytosol] + H2O [cytosol] + L-leucine [extracellular space] => ADP [cytosol] + H+ [cytosol] + L-leucine [cytosol] + phosphate [cytosol]
   Genes: ERR2221331.contigs.RAST.CDS.1575

66. L-leucine reversible transport via proton symport (LEUt2r)
   H+ [extracellular space] + L-leucine [extracellular space] <=> H+ [cytosol] + L-leucine [cytosol]
   Genes: ERR2221331.contigs.RAST.CDS.1872

67. maltohexaose transport via ABC system (MALTHXabc)
   ATP [cytosol] + H2O [cytosol] + Maltohexaose [extracellular space] => ADP [cytosol] + H+ [cytosol] + Maltohexaose [cytosol] + phosphate [cytosol]
   Genes: ERR2221331.contigs.RAST.CDS.2451 or ERR2221331.contigs.RAST.CDS.2452 or ERR2221331.contigs.RAST.CDS.2015 or ERR2221331.contigs.RAST.CDS.2450

68. Maltotriose transport via ABC system (MALTTRabc), EC 3.6.3
   ATP [cytosol] + H2O [cytosol] + maltotriose [extracellular space] => ADP [cytosol] + H+ [cytosol] + maltotriose [cytosol] + phosphate [cytosol]
   Genes: ERR2221331.contigs.RAST.CDS.2450 and ERR2221331.contigs.RAST.CDS.2015 and ERR2221331.contigs.RAST.CDS.2452 and ERR2221331.contigs.RAST.CDS.2451

69. maltose transport via ABC system (MALTabc), EC 3.6.3.19
   ATP [cytosol] + H2O [cytosol] + Maltose [extracellular space] => ADP [cytosol] + H+ [cytosol] + Maltose [cytosol] + phosphate [cytosol]
   Genes: ERR2221331.contigs.RAST.CDS.2015 or (ERR2221331.contigs.RAST.CDS.2015 or ERR2221331.contigs.RAST.CDS.1092) or (ERR2221331.contigs.RAST.CDS.2451 and ERR2221331.contigs.RAST.CDS.2452 and ERR2221331.contigs.RAST.CDS.2450)

70. Melibiose transport in via symport, reversible (MELIBt2r)
   H+ [extracellular space] + Melibiose [extracellular space] <=> H+ [cytosol] + Melibiose [cytosol]
   Genes: ERR2221331.contigs.RAST.CDS.1194 or ERR2221331.contigs.RAST.CDS.4537 or ERR2221331.contigs.RAST.CDS.4035

71. L-methionyl-L-alanine transport via ABC system (METALAabc)
   ATP [cytosol] + H2O [cytosol] + L-methionyl-L-alanine [extracellular space] => ADP [cytosol] + H+ [cytosol] + L-methionyl-L-alanine [cytosol] + phosphate [cytosol]
   Genes: (ERR2221331.contigs.RAST.CDS.3802 or ERR2221331.contigs.RAST.CDS.2253 or ERR2221331.contigs.RAST.CDS.4085 or ERR2221331.contigs.RAST.CDS.2952 or ERR2221331.contigs.RAST.CDS.4293 or ERR2221331.contigs.RAST.CDS.1737 or ERR2221331.contigs.RAST.CDS.4344) or (ERR2221331.contigs.RAST.CDS.2251 or ERR2221331.contigs.RAST.CDS.2950 or ERR2221331.contigs.RAST.CDS.4295 or ERR2221331.contigs.RAST.CDS.4087 or ERR2221331.contigs.RAST.CDS.1735) or (ERR2221331.contigs.RAST.CDS.1736 or ERR2221331.contigs.RAST.CDS.4086 or ERR2221331.contigs.RAST.CDS.2951 or ERR2221331.contigs.RAST.CDS.4342 or ERR2221331.contigs.RAST.CDS.2252 or ERR2221331.contigs.RAST.CDS.4294) or ERR2221331.contigs.RAST.CDS.3806 or (ERR2221331.contigs.RAST.CDS.2254 or ERR2221331.contigs.RAST.CDS.2948 or ERR2221331.contigs.RAST.CDS.4084 or ERR2221331.contigs.RAST.CDS.2625 or ERR2221331.contigs.RAST.CDS.4002 or ERR2221331.contigs.RAST.CDS.4297 or ERR2221331.contigs.RAST.CDS.2734 or ERR2221331.contigs.RAST.CDS.1733)

72. D-methionine transport via ABC system (METDabc)
   ATP [cytosol] + H2O [cytosol] + D-Methionine [extracellular space] => ADP [cytosol] + H+ [cytosol] + D-Methionine [cytosol] + phosphate [cytosol]
   Genes: (ERR2221331.contigs.RAST.CDS.4211 or ERR2221331.contigs.RAST.CDS.1284) and ERR2221331.contigs.RAST.CDS.4212 and unknown gene

73. L-methionine S-oxide transport via ABC system (METSOX1abc)
   ATP [cytosol] + H2O [cytosol] + L-Methionine Sulfoxide [extracellular space] => ADP [cytosol] + H+ [cytosol] + L-Methionine Sulfoxide [cytosol] + phosphate [cytosol]
   Genes: (ERR2221331.contigs.RAST.CDS.4211 or ERR2221331.contigs.RAST.CDS.1284) and ERR2221331.contigs.RAST.CDS.4212 and unknown gene

74. L-methionine R-oxide transport via ABC system (METSOX2abc)
   ATP [cytosol] + H2O [cytosol] + L-methionine-R-sulfoxide [extracellular space] => ADP [cytosol] + H+ [cytosol] + L-methionine-R-sulfoxide [cytosol] + phosphate [cytosol]
   Genes: unknown gene and ERR2221331.contigs.RAST.CDS.4212 and (ERR2221331.contigs.RAST.CDS.1284 or ERR2221331.contigs.RAST.CDS.4211)

75. L-methionine transport via ABC system (METabc)
   ATP [cytosol] + H2O [cytosol] + L-methionine [extracellular space] => ADP [cytosol] + H+ [cytosol] + L-methionine [cytosol] + phosphate [cytosol]
   Genes: unknown gene and ERR2221331.contigs.RAST.CDS.4212 and (ERR2221331.contigs.RAST.CDS.1284 or ERR2221331.contigs.RAST.CDS.4211)

76. Menaquinone secretion (menaquinone 7) (MK7te)
   Menaquinone 7 [extracellular space] => Menaquinone 7 [cytosol]

77. manganese transport in via proton symport (MNt2)
   H+ [extracellular space] + Mn2+ [extracellular space] => H+ [cytosol] + Mn2+ [cytosol]

78. Sodium Proton Antiporter (H:Na Is 1:1) (NAt3_1)
   H+ [extracellular space] + Sodium [cytosol] <=> H+ [cytosol] + Sodium [extracellular space]
   Genes: (ERR2221331.contigs.RAST.CDS.3411 or ERR2221331.contigs.RAST.CDS.3256) or ((ERR2221331.contigs.RAST.CDS.3256 or ERR2221331.contigs.RAST.CDS.3411) and (ERR2221331.contigs.RAST.CDS.4099 or ERR2221331.contigs.RAST.CDS.4098 or ERR2221331.contigs.RAST.CDS.3730 or ERR2221331.contigs.RAST.CDS.4097 or ERR2221331.contigs.RAST.CDS.3972 or ERR2221331.contigs.RAST.CDS.2356))

79. Transport of Ammonium ion (NH4tb), EC 3.2.1.18
   Ammonium [extracellular space] <=> Ammonium [cytosol]

80. NMN permease (NMNP)
   NMN [extracellular space] => NMN [cytosol]

81. nitrate transport via ABC system (NO3abc)
   ATP [cytosol] + H2O [cytosol] + Nitrate [extracellular space] => ADP [cytosol] + H+ [cytosol] + Nitrate [cytosol] + phosphate [cytosol]
   Genes: ERR2221331.contigs.RAST.CDS.3482

82. O2 transport in via diffusion (O2t5i)
   O2 [extracellular space] => O2 [cytosol]

83. Lead (Pb+2) ABC transporter (PBt)
   ATP [cytosol] + H2O [cytosol] + Lead [cytosol] => ADP [cytosol] + H+ [cytosol] + Lead [extracellular space] + phosphate [cytosol]
   Genes: ERR2221331.contigs.RAST.CDS.2548

84. L-phenylalanine reversible transport via proton symport (PHEt2r)
   H+ [extracellular space] + L-phenylalanine [extracellular space] <=> H+ [cytosol] + L-phenylalanine [cytosol]

85. phosphate transport via ABC system (PIabc), EC 3.6.3.27
   ATP [cytosol] + H2O [cytosol] + phosphate [extracellular space] => ADP [cytosol] + H+ [cytosol] + 2 phosphate [cytosol]
   Genes: (ERR2221331.contigs.RAST.CDS.898 or ERR2221331.contigs.RAST.CDS.2136) and (ERR2221331.contigs.RAST.CDS.901 or ERR2221331.contigs.RAST.CDS.2133) and (ERR2221331.contigs.RAST.CDS.900 or ERR2221331.contigs.RAST.CDS.2134) and (ERR2221331.contigs.RAST.CDS.2135 or ERR2221331.contigs.RAST.CDS.899)

86. PIt6b irreversible (PIt6bi)
   H+ [extracellular space] + phosphate [extracellular space] => H+ [cytosol] + phosphate [cytosol]
   Genes: ERR2221331.contigs.RAST.CDS.1840

87. PIt7ir
   3 Sodium [extracellular space] + phosphate [extracellular space] => 3 Sodium [cytosol] + phosphate [cytosol]
   Genes: ERR2221331.contigs.RAST.CDS.1608 or ERR2221331.contigs.RAST.CDS.2671 or ERR2221331.contigs.RAST.CDS.2063

88. Pantothenate sodium symporter (PNTOt4)
   Sodium [extracellular space] + (R)-Pantothenate [extracellular space] => Sodium [cytosol] + (R)-Pantothenate [cytosol]
   Genes: ERR2221331.contigs.RAST.CDS.2916

89. Diphosphate export via proton symport (PPIt2e)
   H+ [cytosol] + Diphosphate [cytosol] => H+ [extracellular space] + Diphosphate [extracellular space]
   Genes: ERR2221331.contigs.RAST.CDS.1840

90. L-proline transport via ABC system (PROabc)
   ATP [cytosol] + H2O [cytosol] + L-proline [extracellular space] => ADP [cytosol] + H+ [cytosol] + phosphate [cytosol] + L-proline [cytosol]
   Genes: ERR2221331.contigs.RAST.CDS.3200

91. Putrescine-ABC transport (PTRCabc), EC 3.6.3.31
   ATP [cytosol] + H2O [cytosol] + Putrescine [extracellular space] => ADP [cytosol] + H+ [cytosol] + phosphate [cytosol] + Putrescine [cytosol]
   Genes: (ERR2221331.contigs.RAST.CDS.4491 or ERR2221331.contigs.RAST.CDS.1141 or ERR2221331.contigs.RAST.CDS.1953 or ERR2221331.contigs.RAST.CDS.3297) and (ERR2221331.contigs.RAST.CDS.1393 or ERR2221331.contigs.RAST.CDS.1977 or ERR2221331.contigs.RAST.CDS.1956) and ERR2221331.contigs.RAST.CDS.1954 and unknown genes and ERR2221331.contigs.RAST.CDS.1955

92. Ubiquinone-8 uptake via ABC transporter (Q8abc)
   ATP [cytosol] + H2O [cytosol] + Ubiquinone-8 [extracellular space] => ADP [cytosol] + H+ [cytosol] + phosphate [cytosol] + Ubiquinone-8 [cytosol]

93. riboflavin transport in via proton symport reversible (RIBFLVt2r)
   H+ [extracellular space] + Riboflavin [extracellular space] <=> H+ [cytosol] + Riboflavin [cytosol]
   Genes: ERR2221331.contigs.RAST.CDS.1707

94. L-serine reversible transport via proton symport (SERt2r)
   H+ [extracellular space] + L-serine [extracellular space] <=> H+ [cytosol] + L-serine [cytosol]

95. Siroheme transport via ABC system (SHEMEabc)
   ATP [cytosol] + H2O [cytosol] + Siroheme [extracellular space] => ADP [cytosol] + H+ [cytosol] + phosphate [cytosol] + Siroheme [cytosol]

96. sulfate transport in via proton symport (SO4t2)
   H+ [extracellular space] + sulfate [extracellular space] <=> H+ [cytosol] + sulfate [cytosol]

97. spermidine transport via ABC system (SPMDabc), EC 3.6.3.31
   ATP [cytosol] + H2O [cytosol] + Spermidine [extracellular space] => ADP [cytosol] + H+ [cytosol] + phosphate [cytosol] + Spermidine [cytosol]
   Genes: ERR2221331.contigs.RAST.CDS.1954 and unknown gene and ERR2221331.contigs.RAST.CDS.1955 and unknown genes and (ERR2221331.contigs.RAST.CDS.1956 or ERR2221331.contigs.RAST.CDS.1977 or ERR2221331.contigs.RAST.CDS.1393) and (ERR2221331.contigs.RAST.CDS.3297 or ERR2221331.contigs.RAST.CDS.1953 or ERR2221331.contigs.RAST.CDS.4491 or ERR2221331.contigs.RAST.CDS.1141)

98. succinate transport via proton symport (SUCCt2r)
   H+ [extracellular space] + Succinate [extracellular space] <=> H+ [cytosol] + Succinate [cytosol]

99. taurine transport via ABC system (TAURabc), EC 3.6.3.36
   ATP [cytosol] + H2O [cytosol] + Taurine [extracellular space] => ADP [cytosol] + H+ [cytosol] + phosphate [cytosol] + Taurine [cytosol]
   Genes: ERR2221331.contigs.RAST.CDS.3482

100. thiamine transport via ABC system (THMabc)
   ATP [cytosol] + H2O [cytosol] + Thiamin [extracellular space] => ADP [cytosol] + H+ [cytosol] + phosphate [cytosol] + Thiamin [cytosol]
   Genes: ERR2221331.contigs.RAST.CDS.3332 and ERR2221331.contigs.RAST.CDS.3331 and ERR2221331.contigs.RAST.CDS.3329

101. L-tryptophan reversible transport via proton symport (TRPt2r)
   H+ [extracellular space] + L-tryptophan [extracellular space] <=> H+ [cytosol] + L-tryptophan [cytosol]
   Genes: ERR2221331.contigs.RAST.CDS.2718

102. L-tyrosine reversible transport via proton symport (TYRt2r)
   H+ [extracellular space] + L-tyrosine [extracellular space] <=> H+ [cytosol] + L-tyrosine [cytosol]

103. uracil transport in via proton symport reversible (URAt2r)
   H+ [extracellular space] + uracil [extracellular space] <=> H+ [cytosol] + uracil [cytosol]
   Genes: ERR2221331.contigs.RAST.CDS.3704

104. L-valine transport via ABC system (VALabc)
   ATP [cytosol] + H2O [cytosol] + L-valine [extracellular space] => ADP [cytosol] + H+ [cytosol] + phosphate [cytosol] + L-valine [cytosol]
   Genes: ERR2221331.contigs.RAST.CDS.1575

105. L-valine reversible transport via proton symport (VALt2r)
   H+ [extracellular space] + L-valine [extracellular space] <=> H+ [cytosol] + L-valine [cytosol]
   Genes: ERR2221331.contigs.RAST.CDS.1872

106. D-Xylose Reversible Transport (XYLt)
   aldehydo-D-xylose [extracellular space] <=> aldehydo-D-xylose [cytosol]
   Genes: ERR2221331.contigs.RAST.CDS.3354

107. zinc transport via ABC system (ZNabc), EC 3.6.3.5
   ATP [cytosol] + H2O [cytosol] + Zinc [extracellular space] => ADP [cytosol] + H+ [cytosol] + phosphate [cytosol] + Zinc [cytosol]
   Genes: ERR2221331.contigs.RAST.CDS.3531 and ERR2221331.contigs.RAST.CDS.3532 and ERR2221331.contigs.RAST.CDS.3529

108. Major Facilitator (Mfs) Tcdb:2.A.18.6.3 (r1144)
   L-glutamate [extracellular space] + Sodium [extracellular space] => L-glutamate [cytosol] + Sodium [cytosol]
   Genes: (ERR2221331.contigs.RAST.CDS.2730 or ERR2221331.contigs.RAST.CDS.3002 or ERR2221331.contigs.RAST.CDS.2729) or ERR2221331.contigs.RAST.CDS.3523 or (ERR2221331.contigs.RAST.CDS.2094 or ERR2221331.contigs.RAST.CDS.2095)

109. Major Facilitator(MFS) TCDB:2.A.1.14.6 (r2137)
   Chloride [extracellular space] <=> Chloride [cytosol]

110. Copper transport via ABC system (Cuabc), EC 3.6.3.4
   ATP [cytosol] + Cu2+ [extracellular space] + H2O [cytosol] => ADP [cytosol] + Cu2+ [cytosol] + H+ [cytosol] + phosphate [cytosol]
   Genes: ERR2221331.contigs.RAST.CDS.2548

111. Copper export via ATPase (Cut1), EC 3.6.3, 3.6.3.4
   ATP [cytosol] + Cu2+ [cytosol] + H2O [cytosol] => ADP [cytosol] + Cu2+ [extracellular space] + H+ [cytosol] + phosphate [cytosol]
   Genes: ERR2221331.contigs.RAST.CDS.2548

112. H+/K+ Gastric/Non-Gastric P-ATPase And ABC ATPase (HKt), EC 3.6.3.10, 3.6.3.12
   ATP [cytosol] + H2O [cytosol] + potassium [extracellular space] => ADP [cytosol] + H+ [extracellular space] + potassium [cytosol] + phosphate [cytosol]
   Genes: ERR2221331.contigs.RAST.CDS.443 or ERR2221331.contigs.RAST.CDS.444 or ERR2221331.contigs.RAST.CDS.442

113. potassium transport via uniport reversible (facilitated diffusion) (Kt1r)
   potassium [extracellular space] <=> potassium [cytosol]

114. potassium proton antiporter irreversible (Kt3)
   H+ [extracellular space] + potassium [cytosol] => H+ [cytosol] + potassium [extracellular space]
   Genes: (ERR2221331.contigs.RAST.CDS.2386 or ERR2221331.contigs.RAST.CDS.2263) or ERR2221331.contigs.RAST.CDS.2264

115. magnesium transport via ABC system (MG2abc), EC 3.6.3.2
   ATP [cytosol] + H2O [cytosol] + magnesium [extracellular space] => ADP [cytosol] + H+ [cytosol] + magnesium [cytosol] + phosphate [cytosol]

116. magnesium transport in/out via permease (no H+) (MGt5)
   magnesium [cytosol] <=> magnesium [extracellular space]
   Genes: ERR2221331.contigs.RAST.CDS.359

117. ornithine transport via ABC system (ORNabc), EC 3.6.3.21
   ATP [cytosol] + H2O [cytosol] + Ornithine [extracellular space] => ADP [cytosol] + H+ [cytosol] + Ornithine [cytosol] + phosphate [cytosol]

118. Y+Lat2 Utilized Transport (r1667)
   L-arginine [extracellular space] + Ornithine [cytosol] <=> L-arginine [cytosol] + Ornithine [extracellular space]
   Genes: ERR2221331.contigs.RAST.CDS.2316 or ERR2221331.contigs.RAST.CDS.3101 or ERR2221331.contigs.RAST.CDS.4017

119. D-ribose transport out via ABC system (RIBABCte)
   ATP [cytosol] + H2O [cytosol] + D-ribose [cytosol] => ADP [cytosol] + H+ [cytosol] + phosphate [cytosol] + D-ribose [extracellular space]
   Genes: unknown genes and (ERR2221331.contigs.RAST.CDS.4514 or ERR2221331.contigs.RAST.CDS.1574 or ERR2221331.contigs.RAST.CDS.1847)

120. D-ribose transport via ABC system (RIBabc), EC 3.6.3.17
   ATP [cytosol] + H2O [cytosol] + D-ribose [extracellular space] => ADP [cytosol] + H+ [cytosol] + phosphate [cytosol] + D-ribose [cytosol]
   Genes: (ERR2221331.contigs.RAST.CDS.1847 or ERR2221331.contigs.RAST.CDS.1574 or ERR2221331.contigs.RAST.CDS.4514) and unknown genes